Fatty acid degradation - Pseudomonas aeruginosa PA38182
KEGG pathway paeu00071
Organism: Pseudomonas aeruginosa PA38182 (Prokaryotes > Bacteria > other Gammaproteobacteria > Pseudomonas)
The steps and any description are KEGG's general ones. This genome's genes are matched to them by orthology.
Only part of this genome's gene assignments is listed here.
Class: Metabolism > Lipid metabolism

beta-Oxidation (module M00087, complete in this genome)
1) Palmitoyl-CoA => trans-Hexadec-2-enoyl-CoA. Palmitoyl-CoA + FAD <=> trans-Hexadec-2-enoyl-CoA + FADH2 (R01279, EC 1.3.8.7, 1.3.8.8, 1.3.99.-). Catalysed by acyl-CoA dehydrogenase: acd (BN889_00915), BN889_01640, BN889_02783, BN889_04930, BN889_05525, BN889_05541, BN889_06516; long-chain-acyl-CoA dehydrogenase: BN889_01267; acyl-CoA dehydrogenase: fadE (BN889_03125).
2) trans-Hexadec-2-enoyl-CoA <=> (S)-3-Hydroxyhexadecanoyl-CoA. (S)-3-Hydroxyhexadecanoyl-CoA <=> trans-Hexadec-2-enoyl-CoA + H2O (R04738, EC 4.2.1.17). Catalysed by enoyl-CoA hydratase: BN889_01743, BN889_03975; 3-hydroxyacyl-CoA dehydrogenase / enoyl-CoA hydratase / 3-hydroxybutyryl-CoA epimerase: BN889_01861; 3-hydroxyacyl-CoA dehydrogenase / enoyl-CoA hydratase / 3-hydroxybutyryl-CoA epimerase / enoyl-CoA isomerase: fadB_1 (BN889_03366).
3) (S)-3-Hydroxyhexadecanoyl-CoA <=> 3-Oxopalmitoyl-CoA. (S)-3-Hydroxyhexadecanoyl-CoA + NAD+ <=> 3-Oxopalmitoyl-CoA + NADH + H+ (R04737, EC 1.1.1.35). Catalysed by 3-hydroxyacyl-CoA dehydrogenase / enoyl-CoA hydratase / 3-hydroxybutyryl-CoA epimerase: BN889_01861; 3-hydroxyacyl-CoA dehydrogenase / enoyl-CoA hydratase / 3-hydroxybutyryl-CoA epimerase / enoyl-CoA isomerase: fadB_1.
4) 3-Oxopalmitoyl-CoA <=> Tetradecanoyl-CoA + Acetyl-CoA. Tetradecanoyl-CoA + Acetyl-CoA <=> CoA + 3-Oxopalmitoyl-CoA (R03991, EC 2.3.1.16). Catalysed by acetyl-CoA acyltransferase: BN889_03284, fadA (BN889_03365), BN889_03835.
5) Tetradecanoyl-CoA => trans-Tetradec-2-enoyl-CoA. Tetradecanoyl-CoA + FAD <=> trans-Tetradec-2-enoyl-CoA + FADH2 (R03990, EC 1.3.8.7, 1.3.8.8, 1.3.99.-). Catalysed by acyl-CoA dehydrogenase: acd, BN889_01640, BN889_02783, BN889_04930, BN889_05525, BN889_05541, BN889_06516; long-chain-acyl-CoA dehydrogenase: BN889_01267; acyl-CoA dehydrogenase: fadE.
6) trans-Tetradec-2-enoyl-CoA <=> (S)-3-Hydroxytetradecanoyl-CoA. (S)-3-Hydroxytetradecanoyl-CoA <=> trans-Tetradec-2-enoyl-CoA + H2O (R04740, EC 4.2.1.17). Catalysed by enoyl-CoA hydratase: BN889_01743, BN889_03975; 3-hydroxyacyl-CoA dehydrogenase / enoyl-CoA hydratase / 3-hydroxybutyryl-CoA epimerase: BN889_01861; 3-hydroxyacyl-CoA dehydrogenase / enoyl-CoA hydratase / 3-hydroxybutyryl-CoA epimerase / enoyl-CoA isomerase: fadB_1.
7) (S)-3-Hydroxytetradecanoyl-CoA <=> 3-Oxotetradecanoyl-CoA. (S)-3-Hydroxytetradecanoyl-CoA + NAD+ <=> 3-Oxotetradecanoyl-CoA + NADH (R04739, EC 1.1.1.35). Catalysed by 3-hydroxyacyl-CoA dehydrogenase / enoyl-CoA hydratase / 3-hydroxybutyryl-CoA epimerase: BN889_01861; 3-hydroxyacyl-CoA dehydrogenase / enoyl-CoA hydratase / 3-hydroxybutyryl-CoA epimerase / enoyl-CoA isomerase: fadB_1.
8) 3-Oxotetradecanoyl-CoA <=> Lauroyl-CoA + Acetyl-CoA. Lauroyl-CoA + Acetyl-CoA <=> CoA + 3-Oxotetradecanoyl-CoA (R03858, EC 2.3.1.16). Catalysed by acetyl-CoA acyltransferase: BN889_03284, fadA, BN889_03835.
9) Lauroyl-CoA => 2-trans-Dodecenoyl-CoA. Lauroyl-CoA + FAD <=> 2-trans-Dodecenoyl-CoA + FADH2 (R03857, EC 1.3.8.7, 1.3.8.8, 1.3.99.-). Catalysed by acyl-CoA dehydrogenase: acd, BN889_01640, BN889_02783, BN889_04930, BN889_05525, BN889_05541, BN889_06516; long-chain-acyl-CoA dehydrogenase: BN889_01267; acyl-CoA dehydrogenase: fadE.
10) 2-trans-Dodecenoyl-CoA <=> (S)-3-Hydroxydodecanoyl-CoA. (S)-3-Hydroxydodecanoyl-CoA <=> 2-trans-Dodecenoyl-CoA + H2O (R04170, EC 4.2.1.17). Catalysed by enoyl-CoA hydratase: BN889_01743, BN889_03975; 3-hydroxyacyl-CoA dehydrogenase / enoyl-CoA hydratase / 3-hydroxybutyryl-CoA epimerase: BN889_01861; 3-hydroxyacyl-CoA dehydrogenase / enoyl-CoA hydratase / 3-hydroxybutyryl-CoA epimerase / enoyl-CoA isomerase: fadB_1.
11) (S)-3-Hydroxydodecanoyl-CoA <=> 3-Oxododecanoyl-CoA. (S)-3-Hydroxydodecanoyl-CoA + NAD+ <=> 3-Oxododecanoyl-CoA + NADH + H+ (R04741, EC 1.1.1.35). Catalysed by 3-hydroxyacyl-CoA dehydrogenase / enoyl-CoA hydratase / 3-hydroxybutyryl-CoA epimerase: BN889_01861; 3-hydroxyacyl-CoA dehydrogenase / enoyl-CoA hydratase / 3-hydroxybutyryl-CoA epimerase / enoyl-CoA isomerase: fadB_1.
12) 3-Oxododecanoyl-CoA <=> Decanoyl-CoA + Acetyl-CoA. Decanoyl-CoA + Acetyl-CoA <=> CoA + 3-Oxododecanoyl-CoA (R04742, EC 2.3.1.16). Catalysed by acetyl-CoA acyltransferase: BN889_03284, fadA, BN889_03835.
13) Decanoyl-CoA => trans-Dec-2-enoyl-CoA. Decanoyl-CoA + FAD <=> trans-Dec-2-enoyl-CoA + FADH2 (R04754, EC 1.3.8.7, 1.3.8.8, 1.3.99.-). Catalysed by acyl-CoA dehydrogenase: acd, BN889_01640, BN889_02783, BN889_04930, BN889_05525, BN889_05541, BN889_06516; long-chain-acyl-CoA dehydrogenase: BN889_01267; acyl-CoA dehydrogenase: fadE.
14) trans-Dec-2-enoyl-CoA <=> (S)-Hydroxydecanoyl-CoA. (S)-Hydroxydecanoyl-CoA <=> trans-Dec-2-enoyl-CoA + H2O (R04744, EC 4.2.1.17). Catalysed by enoyl-CoA hydratase: BN889_01743, BN889_03975; 3-hydroxyacyl-CoA dehydrogenase / enoyl-CoA hydratase / 3-hydroxybutyryl-CoA epimerase: BN889_01861; 3-hydroxyacyl-CoA dehydrogenase / enoyl-CoA hydratase / 3-hydroxybutyryl-CoA epimerase / enoyl-CoA isomerase: fadB_1.
15) (S)-Hydroxydecanoyl-CoA <=> 3-Oxodecanoyl-CoA. Reaction R04743.
16) 3-Oxodecanoyl-CoA <=> Octanoyl-CoA + Acetyl-CoA. Octanoyl-CoA + Acetyl-CoA <=> CoA + 3-Oxodecanoyl-CoA (R03778, EC 2.3.1.16). Catalysed by acetyl-CoA acyltransferase: BN889_03284, fadA, BN889_03835.
17) Octanoyl-CoA => trans-Oct-2-enoyl-CoA. Octanoyl-CoA + FAD <=> trans-Oct-2-enoyl-CoA + FADH2 (R03777, EC 1.3.8.7, 1.3.8.8, 1.3.99.-). Catalysed by acyl-CoA dehydrogenase: acd, BN889_01640, BN889_02783, BN889_04930, BN889_05525, BN889_05541, BN889_06516; long-chain-acyl-CoA dehydrogenase: BN889_01267; acyl-CoA dehydrogenase: fadE.
18) trans-Oct-2-enoyl-CoA <=> (S)-3-Hydroxyoctanoyl-CoA. (S)-3-Hydroxyoctanoyl-CoA <=> trans-Oct-2-enoyl-CoA + H2O (R04746, EC 4.2.1.17). Catalysed by enoyl-CoA hydratase: BN889_01743, BN889_03975; 3-hydroxyacyl-CoA dehydrogenase / enoyl-CoA hydratase / 3-hydroxybutyryl-CoA epimerase: BN889_01861; 3-hydroxyacyl-CoA dehydrogenase / enoyl-CoA hydratase / 3-hydroxybutyryl-CoA epimerase / enoyl-CoA isomerase: fadB_1.
19) (S)-3-Hydroxyoctanoyl-CoA <=> 3-Oxooctanoyl-CoA. (S)-3-Hydroxyoctanoyl-CoA + NAD+ <=> 3-Oxooctanoyl-CoA + NADH + H+ (R04745, EC 1.1.1.35). Catalysed by 3-hydroxyacyl-CoA dehydrogenase / enoyl-CoA hydratase / 3-hydroxybutyryl-CoA epimerase: BN889_01861; 3-hydroxyacyl-CoA dehydrogenase / enoyl-CoA hydratase / 3-hydroxybutyryl-CoA epimerase / enoyl-CoA isomerase: fadB_1.
20) 3-Oxooctanoyl-CoA <=> Hexanoyl-CoA + Acetyl-CoA. Hexanoyl-CoA + Acetyl-CoA <=> CoA + 3-Oxooctanoyl-CoA (R04747, EC 2.3.1.16). Catalysed by acetyl-CoA acyltransferase: BN889_03284, fadA, BN889_03835.
21) Hexanoyl-CoA => trans-Hex-2-enoyl-CoA. Hexanoyl-CoA + FAD <=> trans-Hex-2-enoyl-CoA + FADH2 (R04751, EC 1.3.8.1, 1.3.8.7, 1.3.8.8, 1.3.99.-). Catalysed by butyryl-CoA dehydrogenase: BN889_02785; acyl-CoA dehydrogenase: acd, BN889_01640, BN889_02783, BN889_04930, BN889_05525, BN889_05541, BN889_06516; long-chain-acyl-CoA dehydrogenase: BN889_01267; acyl-CoA dehydrogenase: fadE.
22) trans-Hex-2-enoyl-CoA <=> (S)-Hydroxyhexanoyl-CoA. (S)-Hydroxyhexanoyl-CoA <=> trans-Hex-2-enoyl-CoA + H2O (R04749, EC 4.2.1.17). Catalysed by enoyl-CoA hydratase: BN889_01743, BN889_03975; 3-hydroxyacyl-CoA dehydrogenase / enoyl-CoA hydratase / 3-hydroxybutyryl-CoA epimerase: BN889_01861; 3-hydroxyacyl-CoA dehydrogenase / enoyl-CoA hydratase / 3-hydroxybutyryl-CoA epimerase / enoyl-CoA isomerase: fadB_1.
23) (S)-Hydroxyhexanoyl-CoA <=> 3-Oxohexanoyl-CoA. (S)-Hydroxyhexanoyl-CoA + NAD+ <=> 3-Oxohexanoyl-CoA + NADH + H+ (R04748, EC 1.1.1.35). Catalysed by 3-hydroxyacyl-CoA dehydrogenase / enoyl-CoA hydratase / 3-hydroxybutyryl-CoA epimerase: BN889_01861; 3-hydroxyacyl-CoA dehydrogenase / enoyl-CoA hydratase / 3-hydroxybutyryl-CoA epimerase / enoyl-CoA isomerase: fadB_1.
24) 3-Oxohexanoyl-CoA <=> Butanoyl-CoA + Acetyl-CoA. Acetyl-CoA + Butanoyl-CoA <=> CoA + 3-Oxohexanoyl-CoA (R01177, EC 2.3.1.16, 2.3.1.9). Catalysed by acetyl-CoA C-acetyltransferase: BN889_01860, atoB (BN889_02178), BN889_02786, BN889_04359, BN889_05326; acetyl-CoA acyltransferase: BN889_03284, fadA, BN889_03835.
25) Butanoyl-CoA => Crotonoyl-CoA. Butanoyl-CoA + FAD <=> FADH2 + Crotonoyl-CoA (R01175, EC 1.3.8.1, 1.3.8.7, 1.3.99.-). Catalysed by butyryl-CoA dehydrogenase: BN889_02785; acyl-CoA dehydrogenase: acd, BN889_01640, BN889_02783, BN889_04930, BN889_05525, BN889_05541, BN889_06516; acyl-CoA dehydrogenase: fadE.
26) Crotonoyl-CoA <=> (S)-3-Hydroxybutanoyl-CoA. (S)-3-Hydroxybutanoyl-CoA <=> Crotonoyl-CoA + H2O (R03026, EC 4.2.1.17). Catalysed by enoyl-CoA hydratase: BN889_01743, BN889_03975; 3-hydroxyacyl-CoA dehydrogenase / enoyl-CoA hydratase / 3-hydroxybutyryl-CoA epimerase: BN889_01861; 3-hydroxyacyl-CoA dehydrogenase / enoyl-CoA hydratase / 3-hydroxybutyryl-CoA epimerase / enoyl-CoA isomerase: fadB_1.
27) (S)-3-Hydroxybutanoyl-CoA <=> Acetoacetyl-CoA. (S)-3-Hydroxybutanoyl-CoA + NAD+ <=> Acetoacetyl-CoA + NADH + H+ (R01975, EC 1.1.1.35). Catalysed by 3-hydroxyacyl-CoA dehydrogenase / enoyl-CoA hydratase / 3-hydroxybutyryl-CoA epimerase: BN889_01861; 3-hydroxyacyl-CoA dehydrogenase / enoyl-CoA hydratase / 3-hydroxybutyryl-CoA epimerase / enoyl-CoA isomerase: fadB_1.
28) Acetoacetyl-CoA <=> Acetyl-CoA. 2 Acetyl-CoA <=> CoA + Acetoacetyl-CoA (R00238, EC 2.3.1.16, 2.3.1.9). Catalysed by acetyl-CoA C-acetyltransferase: BN889_01860, atoB, BN889_02786, BN889_04359, BN889_05326; acetyl-CoA acyltransferase: BN889_03284, fadA, BN889_03835.

Further reactions
* Hexadecanoic acid <=> Palmitoyl-CoA. ATP + Hexadecanoic acid + CoA <=> AMP + Palmitoyl-CoA + Diphosphate (R01280, EC 6.2.1.3). Catalysed by long-chain-fatty-acid---CoA ligase: BN889_01730, fadD1 (BN889_03660), fadD2 (BN889_03661).
* (S)-3-Hydroxybutanoyl-CoA <=> (R)-3-Hydroxybutanoyl-CoA (R03276, EC 5.1.2.3). Catalysed by 3-hydroxyacyl-CoA dehydrogenase / enoyl-CoA hydratase / 3-hydroxybutyryl-CoA epimerase: BN889_01861; 3-hydroxyacyl-CoA dehydrogenase / enoyl-CoA hydratase / 3-hydroxybutyryl-CoA epimerase / enoyl-CoA isomerase: fadB_1.
* Glutaryl-CoA => Crotonoyl-CoA. Glutaryl-CoA + FAD <=> FADH2 + Crotonoyl-CoA + CO2 (R02487, EC 1.3.8.6). Catalysed by glutaryl-CoA dehydrogenase: gcdH_2 (BN889_00520).
* cis,cis-3,6-Dodecadienoyl-CoA <=> trans,cis-Lauro-2,6-dienoyl-CoA (R04756, EC 5.3.3.8). Catalysed by 3-hydroxyacyl-CoA dehydrogenase / enoyl-CoA hydratase / 3-hydroxybutyryl-CoA epimerase / enoyl-CoA isomerase: fadB_1.
* Primary alcohol <=> Aldehyde. Primary alcohol + NAD+ <=> Aldehyde + NADH + H+ (R00623, EC 1.1.1.1). Catalysed by S-(hydroxymethyl)glutathione dehydrogenase / alcohol dehydrogenase: adhC_2 (BN889_04018), adhC-1 (BN889_06862); alcohol dehydrogenase, propanol-preferring: adhA (BN889_06029).
* Aldehyde <=> Fatty acid. Aldehyde + NAD+ + H2O <=> Fatty acid + NADH + H+ (R00631, EC 1.2.1.3). Catalysed by aldehyde dehydrogenase (NAD+): BN889_03191.
* Fatty acid => omega-Hydroxy fatty acid. Fatty acid + Oxygen + 2 Reduced rubredoxin + 2 H+ <=> omega-Hydroxy fatty acid + 2 Oxidized rubredoxin + H2O (R01347, EC 1.14.15.3). Catalysed by alkane 1-monooxygenase: alkB2 (BN889_01620), alkB1 (BN889_02835).
* Oxidized rubredoxin => Reduced rubredoxin. 2 Reduced rubredoxin + NAD+ + H+ <=> 2 Oxidized rubredoxin + NADH (R02000, EC 1.18.1.1). Catalysed by rubredoxin---NAD+ reductase: BN889_05937.
* Reduced rubredoxin + Alkane => Primary alcohol + Oxidized rubredoxin. Alkane + 2 Reduced rubredoxin + Oxygen + 2 H+ <=> 2 Oxidized rubredoxin + Primary alcohol + H2O (R02281, EC 1.14.15.3). Catalysed by alkane 1-monooxygenase: alkB2, alkB1.

Modules complete in this genome
* beta-Oxidation, acyl-CoA synthesis (M00086)
* beta-Oxidation (M00087)
